A KEGG organism pathway
Organism: Endosymbiont of Bathymodiolus septemdierum (Prokaryotes > Bacteria > other Gammaproteobacteria > unclassified Gammaproteobacteria)
Projected from a reference pathway through KEGG orthologs, so not all of it need apply to this organism.

[Reaction sequence 1 (genes listed for only part of it)]
(1) L-Glutamate => L-Glutamyl-tRNA(Glu). tRNA(Glu) + L-Glutamate + ATP <=> L-Glutamyl-tRNA(Glu) + Diphosphate + AMP (R05578, EC 6.1.1.17). Catalysed by glutamyl-tRNA synthetase: gltX (BSEPE_0552).
(2) L-Glutamyl-tRNA(Glu) => (S)-4-Amino-5-oxopentanoate. L-Glutamyl-tRNA(Glu) + NADPH + H+ <=> (S)-4-Amino-5-oxopentanoate + tRNA(Glu) + NADP+ (R04109, EC 1.2.1.70). Catalysed by glutamyl-tRNA reductase: hemA (BSEPE_1079).
(3) (S)-4-Amino-5-oxopentanoate => 5-Aminolevulinate. 5-Aminolevulinate <=> (S)-4-Amino-5-oxopentanoate (R02272, EC 5.4.3.8). Catalysed by glutamate-1-semialdehyde 2,1-aminomutase: hemL (BSEPE_0341).
(4) 5-Aminolevulinate => Porphobilinogen. 2 5-Aminolevulinate <=> Porphobilinogen + 2 H2O (R00036, EC 4.2.1.24). Catalysed by porphobilinogen synthase: hemB (BSEPE_0976).
(5) Porphobilinogen => Hydroxymethylbilane. 4 Porphobilinogen + H2O <=> Hydroxymethylbilane + 4 Ammonia (R00084, EC 2.5.1.61). Catalysed by hydroxymethylbilane synthase: hemC (BSEPE_1147).
(6) Hydroxymethylbilane => Uroporphyrinogen III. Hydroxymethylbilane <=> Uroporphyrinogen III + H2O (R03165, EC 4.2.1.75). Catalysed by uroporphyrinogen-III synthase: hemD (BSEPE_1244).
(7) Uroporphyrinogen III => Coproporphyrinogen III. Uroporphyrinogen III <=> Coproporphyrinogen III + 4 CO2 (R03197, EC 4.1.1.37). Catalysed by uroporphyrinogen decarboxylase: hemE (BSEPE_1509).
(8) Coproporphyrinogen III => Protoporphyrinogen IX. Coproporphyrinogen III + Oxygen <=> Protoporphyrinogen IX + 2 CO2 + 2 H2O (R03220, EC 1.3.3.3). Catalysed by coproporphyrinogen III oxidase: hemF (BSEPE_0959).
(9) Protoporphyrinogen IX => Protoporphyrin. Reaction R03222 or R09489 or R12605. No gene is listed for this step.
(10) Protoporphyrin => Heme. Protoporphyrin + Fe2+ <=> Heme + 2 H+ (R00310, EC 4.98.1.1). Catalysed by protoporphyrin/coproporphyrin ferrochelatase: hemH (BSEPE_0869).

[Reaction sequence 2]
(1) L-Glutamyl-tRNA(Glu) => (S)-4-Amino-5-oxopentanoate. Reaction R04109 (hemA), as in step 2 of reaction sequence 1.
(2) (S)-4-Amino-5-oxopentanoate => 5-Aminolevulinate. Reaction R02272 (hemL), as in step 3 of reaction sequence 1.
(3) 5-Aminolevulinate => Porphobilinogen. Reaction R00036 (hemB), as in step 4 of reaction sequence 1.
(4) Porphobilinogen => Hydroxymethylbilane. Reaction R00084 (hemC), as in step 5 of reaction sequence 1.
(5) Hydroxymethylbilane => Uroporphyrinogen III. Reaction R03165 (hemD), as in step 6 of reaction sequence 1.
(6) Uroporphyrinogen III => Precorrin 2. 2 S-Adenosyl-L-methionine + Uroporphyrinogen III <=> 2 S-Adenosyl-L-homocysteine + Precorrin 2 (R03194, EC 2.1.1.107). Catalysed by uroporphyrin-III C-methyltransferase / precorrin-2 dehydrogenase / sirohydrochlorin ferrochelatase: cysG (BSEPE_0391).
(7) Precorrin 2 => Sirohydrochlorin. Precorrin 2 + NAD+ <=> Sirohydrochlorin + NADH + H+ (R03947, EC 1.3.1.76). Catalysed by uroporphyrin-III C-methyltransferase / precorrin-2 dehydrogenase / sirohydrochlorin ferrochelatase: cysG.
(8) Sirohydrochlorin => Siroheme. Siroheme + 2 H+ <=> Fe2+ + Sirohydrochlorin (R02864, EC 4.99.1.4). Catalysed by uroporphyrin-III C-methyltransferase / precorrin-2 dehydrogenase / sirohydrochlorin ferrochelatase: cysG.

[Further reactions]
- Cobyrinate => Cob(II)yrinate a,c diamide. Cobyrinate + 2 L-Glutamine + 2 ATP + 2 H2O <=> Cob(II)yrinate a,c diamide + 2 L-Glutamate + 2 ADP + 2 Orthophosphate (R05815, EC 6.3.5.11). Catalysed by cobyrinic acid a,c-diamide synthase: dsrN (BSEPE_1249).
- Hydrogenobyrinate => Hydrogenobyrinate a,c diamide. Hydrogenobyrinate + 2 L-Glutamine + 2 ATP + 2 H2O <=> Hydrogenobyrinate a,c diamide + 2 Orthophosphate + 2 L-Glutamate + 2 ADP (R05224, EC 6.3.5.9). Catalysed by cobyrinic acid a,c-diamide synthase: dsrN.
- Cob(II)yrinate a,c diamide => Adenosyl cobyrinate a,c diamide. 2 ATP + 2 Cob(II)yrinate a,c diamide + [Reduced NADPH---hemoprotein reductase] <=> 2 Triphosphate + 2 Adenosyl cobyrinate a,c diamide + [Oxidized NADPH---hemoprotein reductase] (R12184, EC 2.5.1.17). Catalysed by cob(I)alamin adenosyltransferase: cobO (BSEPE_0764).
- N1-(5-Phospho-alpha-D-ribosyl)-5,6-dimethylbenzimidazole => alpha-Ribazole. N1-(5-Phospho-alpha-D-ribosyl)-5,6-dimethylbenzimidazole + H2O <=> alpha-Ribazole + Orthophosphate (R04594, EC 3.1.3.73). Catalysed by alpha-ribazole phosphatase: gpmB (BSEPE_0207).
- Coproporphyrin III => Fe-coproporphyrin III. Fe-coproporphyrin III + 2 H+ <=> Coproporphyrin III + Fe2+ (R11329, EC 4.99.1.9). Catalysed by protoporphyrin/coproporphyrin ferrochelatase: hemH.
- Cob(I)yrinate a,c diamide => Adenosyl cobyrinate a,c diamide. Cob(I)yrinate a,c diamide + ATP <=> Adenosyl cobyrinate a,c diamide + Triphosphate (R05220, EC 2.5.1.17). Catalysed by cob(I)alamin adenosyltransferase: cobO.
- Uroporphyrinogen I => Coproporphyrinogen I. Uroporphyrinogen I <=> Coproporphyrinogen I + 4 CO2 (R04972, EC 4.1.1.37). Catalysed by uroporphyrinogen decarboxylase: hemE.
- Heme => Heme O. Heme + H2O + trans,trans-Farnesyl diphosphate <=> Heme O + Diphosphate (R07411, EC 2.5.1.141). Catalysed by heme o synthase: cyoE (BSEPE_0039).
- Heme O => Heme A. Heme O + H2O + 2 Acceptor <=> Heme A + 2 Reduced acceptor (R07412, EC 1.17.99.9). Catalysed by heme a synthase: cox15 (BSEPE_0041).
- Cob(I)alamin => Cobamide coenzyme. ATP + Cob(I)alamin <=> Triphosphate + Cobamide coenzyme (R01492, EC 2.5.1.17). Catalysed by cob(I)alamin adenosyltransferase: cobO.
- Cobinamide => Adenosyl cobinamide. ATP + Cobinamide <=> Triphosphate + Adenosyl cobinamide (R07268, EC 2.5.1.17). Catalysed by cob(I)alamin adenosyltransferase: cobO.

This pathway is Porphyrin metabolism - Endosymbiont of Bathymodiolus septemdierum.
KEGG pathway ebh00860
Class: Metabolism > Metabolism of cofactors and vitamins

[Modules complete in this genome]
- Heme biosynthesis, plants and bacteria, glutamate => heme (M00121)
- Siroheme biosynthesis, glutamyl-tRNA => siroheme (M00846)
